One subsystem of 1752-0509-4-140-s5 (pvilaca/metabolicmodels), a genome-scale metabolic model of Mus musculus: 4 reactions and 3 genes.

- Dephospho-CoA + H2O → AMP C10H12N5O7P + 2 H+ + Pantetheine 4'-phosphate in the cytosol. Pyrophasphatase (dephospho-CoA) (EC 3.6.1.9), no gene assigned.
- H2O + Pantetheine 4'-phosphate → Phosphate + Pantetheine in the cytosol. Phosphatase (pan4p) (EC 3.1.3.-), no gene assigned.
- H2O + Pantetheine → Cysteamine C2H8NS + (R)-Pantothenate in the cytosol. Hydrolase Class   RXN R02973 (EC 3.5.1.92), encoded by (Vnn1) and (Vnn3) and or (Vnn1) and (Vnn3) and or (Vnn1) and (Vnn3) and or (Vnn1) and and (Vnn3) or (Vnn3) and (Vnn1) and or (Vnn1) and and (Vnn3).
- CoA + H2O → Dephospho-CoA + Phosphate in the lysosome. Lysosomal acid phosphorylase (CoA), encoded by Acp2.

Subsystem: CoA Catabolism